uracil degradation I (reductive) in an organism or community that the file does not name
Subsystem of Borkfalkia_sp904373255_corn_gapFilled_adapted (ParkinsonLab/Chicken_microbiome), a genome-scale metabolic model of an organism or community that the file does not name. It holds 8 reactions and 2 genes.

reaction | equation | compartment | EC | gene rule | PMID
rxn00654_c0: N-Carbamoyl-beta-alanine amidohydrolase | 2 H+ + H2O + 3-Ureidopropanoate → CO2 + NH3 + beta-Alanine | cytosol | 3.5.1.6 | k141_140_3472_2600 | -
rxn00720_c0: 5,6-Dihydrouracil:NADP+ oxidoreductase | NADP + Hydrouracil ⇌ H+ + NADPH + Uracil | cytosol | 1.3.1.2 | k141_344_8825_7494 | -
rxn01028_c0: 5,6-Dihydrothymine:NADP+ oxidoreductase | NADP + Dihydrothymine ⇌ H+ + NADPH + Thymine | cytosol | 1.3.1.2 | k141_344_8825_7494 | -
rxn03188_c0: 3-Ureidoisobutyrate amidohydrolase | 2 H+ + H2O + 3-Ureidoisobutyrate → CO2 + NH3 + 3-Aminoisobutanoate | cytosol | 3.5.1.6 | k141_140_3472_2600 | -
rxn11754_c0: 5,6-dihydro-5-fluorouracil:NADP+ 5-oxidoreductase | H+ + NADPH + 5-FU ⇌ NADP + 5-Fluorodihydrouracil | cytosol | 1.3.1.2 | k141_344_8825_7494 | -
rxn11756_c0: alpha-fluoro-beta-ureidopropionic acid amidohydrolase | 2 H+ + H2O + 2-Fluoro-3-ureidopropionic acid → CO2 + NH3 + alpha-Fluoro-beta-alanine | cytosol | 3.5.1.6 | k141_140_3472_2600 | -
rxn15489_c0: 3-Ureidoisobutyrate amidohydrolase | 2 H+ + H2O + 3-Ureidoisobutyrate → CO2 + NH3 + D-3-Amino-isobutanoate | cytosol | 3.5.1.6 | k141_140_3472_2600 | -
rxn15490_c0: 3-Ureidoisobutyrate amidohydrolase | 2 H+ + H2O + 3-Ureidoisobutyrate → CO2 + NH3 + L-3-Amino-isobutyrate | cytosol | 3.5.1.6 | k141_140_3472_2600 | -

Genes: k141_140_3472_2600, k141_344_8825_7494